364_or_mb1_mdr_rdr_dp_mb2_lib_bz_fix (JorgeAEP/JorgeEspejel_MasterThesis): Glyoxylate Metabolism
Organism: an organism or community that the file does not name
3 reactions and 1 gene.
The model file names no subsystems; reactions are grouped by the subsystem or pathway that their identifiers have in BiGG, VMH, KEGG or MetaCyc, so a group may be only a fragment of its pathway.

- L 4 Hydroxyglutamate semialdehyde + H2O + NAD+ ⇌ L erythro 4 Hydroxyglutamate + 2 H+ + NADH in the cytosol. 4HGLSD (EC 1.2.1.88), no gene assigned. Rhea 31243, 31244; KEGG R05051; MetaNetX MNXR95015.
- Glyoxylate + H+ + NADH → Glycolate + NAD+ in the cytosol. Glycolate dehydrogenase (NAD) (EC 1.1.1.26, 1.1.1.29, 1.1.1.79), encoded by POLKBP_02257. Rhea 18229, 18230; KEGG R00717; MetaNetX MNXR100331.
- Glyoxylate + H+ + NADPH → Glycolate + NADP+ in the cytosol. Glycolate dehydrogenase (NADP) (EC 1.1.1.79), encoded by POLKBP_02257. Rhea 10992, 10993; KEGG R00465; MetaNetX MNXR100332.